Alternate Carbon Metabolism in Klebsiella pneumoniae subsp. pneumoniae MGH 78578
Subsystem of KpSC_pan-metabolic_model_v1 (kelwyres/KpSC-pan-metabolic-model), a genome-scale metabolic model of Klebsiella pneumoniae subsp. pneumoniae MGH 78578. It holds 155 reactions and 142 genes.
The model file names no subsystems; reactions are grouped by the subsystem or pathway that their identifiers have in BiGG, VMH, KEGG or MetaCyc, so a group may be only a fragment of its pathway.

- (S)-Propane-1,2-diol [extracellular space] <-> (S)-Propane-1,2-diol [cytosol]. S-Propane-1,2-diol facilitated transport, encoded by pduF [KPN_03202].
- (S)-Propane-1,2-diol -> H2O + Propanal in the cytosol. Propanediol dehydratase (EC 4.2.1.28), encoded by pduD [KPN_03206] and pduC [KPN_03205] and pduE [KPN_03207].
- H2O + NADP+ + Propanal -> 2 H+ + NADPH + Propionate (n-C3:0) in the cytosol. Aldehyde dehydrogenase (propanal, NADP), encoded by aldB [KPN_02991].
- ADP C10H12N5O10P2 + Propanoyl phosphate <-> ATP C10H12N5O13P3 + Propionate (n-C3:0) in the cytosol. Propionate kinase (EC 2.7.2.15), encoded by pduW [KPN_03222] or otsB [KPN_02393] or tdcD [KPN_02293].
- 2-Dehydro-D-gluconate + H+ + NADH -> D-Gluconate + NAD+ in the cytosol. 2-dehydro-D-gluconate reductase (NADH), encoded by tkrA [KPN_03915].
- ATP C10H12N5O13P3 + D-Gluconate -> 6-Phospho-D-gluconate + ADP C10H12N5O10P2 + H+ in the cytosol. Gluconokinase (EC 2.7.1.12), encoded by gntK [KPN_03801].
- 2-Dehydro-D-gluconate + H+ + NADPH -> D-Gluconate + NADP+ in the cytosol. 2-dehydro-D-gluconate reductase (NADPH) (EC 1.1.1.215), encoded by tkrA [KPN_03915].
- 2-Inosose -> D-2,3-Diketo 4-deoxy-epi-inositol + H2O in the cytosol. 2-Inosose dehydratase (EC 4.2.1.44), encoded by KPN_04677.
- 3-hydroxycinnamic acid + H+ + NADH + O2 -> 2,3-dihydroxicinnamic acid + H2O + NAD+ in the cytosol. 3-hydroxycinnamate hydroxylase (EC 1.14.13.127), encoded by mhpA [KPN_02122].
- 2,3-dihydroxicinnamic acid + O2 -> H+ + 2-hydroxy-6-ketononatrienedioate in the cytosol. 2,3-dihydroxycinnamate 1,2-dioxygenase (EC 1.13.11.16), encoded by mhpB [KPN_02121].
- H2O + 2-hydroxy-6-ketononatrienedioate -> Fumarate + H+ + 2-Oxopent-4-enoate in the cytosol. 2-hydroxy-6-ketononotrienedioate hydrolase (EC 3.7.1.14), encoded by mhpC [KPN_02120].
- H2O + 2-Oxopent-4-enoate -> 4-Hydroxy-2-oxopentanoate in the cytosol. 2-oxopent-4-enoate hydratase (EC 4.2.1.80), encoded by mhpD [KPN_02119].
- 4-Hydroxy-2-oxopentanoate -> Acetaldehyde + Pyruvate in the cytosol. 4-hydroxy-2-oxopentanoate aldolase (EC 4.1.2, 4.1.2.n4, 4.1.3.39), encoded by mhpE [KPN_02117].
- Acetaldehyde + H2O + NAD+ -> Acetate + 2 H+ + NADH in the cytosol. Aldehyde dehydrogenase (acetaldehyde, NAD) (EC 1.2.1.3, 1.2.1.5), encoded by KPN_01018.
- Acetaldehyde + H2O + NADP+ -> Acetate + 2 H+ + NADPH in the cytosol. Aldehyde dehydrogenase (acetaldehyde, NADP) (EC 1.2.1.-, 1.2.1.4, 1.2.1.5), encoded by aldB [KPN_02991].
- 2-Dehydro-3-deoxy-D-galactonate 6-phosphate <-> Glyceraldehyde 3-phosphate + Pyruvate in the cytosol. 2-dehydro-3-deoxy-6-phosphogalactonate aldolase (EC 4.1.2.21, 4.1.2.55), encoded by dgoA [KPN_04096].
- D-Tagatose 1,6-biphosphate <-> Dihydroxyacetone phosphate + Glyceraldehyde 3-phosphate in the cytosol. Tagatose-bisphosphate aldolase (EC 4.1.2.40), encoded by gatZ [KPN_03547] and gatY [KPN_03543].
- L-Fuculose 1-phosphate <-> Dihydroxyacetone phosphate + L-Lactaldehyde in the cytosol. L-fuculose 1-phosphate aldolase (EC 4.1.2.17), encoded by fucA [KPN_03151] or ygbL [KPN_01603].
- Glycerol 3-phosphate + NADP+ <-> Dihydroxyacetone phosphate + H+ + NADPH in the cytosol. Glycerol-3-phosphate dehydrogenase (NADP) (EC 1.1.1.94), encoded by gpsA [KPN_03952].
- L-Rhamnulose 1-phosphate <-> Dihydroxyacetone phosphate + L-Lactaldehyde in the cytosol. Rhamnulose-1-phosphate aldolase (EC 4.1.2.19), encoded by rhaD [KPN_04211].
- H2O + L-Lactaldehyde + NAD+ -> 2 H+ + L-Lactate + NADH in the cytosol. Lactaldehyde dehydrogenase (EC 1.2.1.22), encoded by aldA [KPN_01501].
- H+ + L-Lactaldehyde + NADH -> (S)-Propane-1,2-diol + NAD+ in the cytosol. Lacaldehyde reductase (S-propane-1,2-diol forming) (EC 1.1.1.77), encoded by fucO [KPN_03150].
- 3-(3-hydroxy-phenyl)propionate + H+ + NADH + O2 -> 3-(2,3-Dihydroxyphenyl)propanoate + H2O + NAD+ in the cytosol. 3-(3-hydroxy-phenyl)propionate hydroxylase (EC 1.14.13.127), encoded by mhpA [KPN_02122].
- 3-(2,3-Dihydroxyphenyl)propanoate + O2 -> H+ + 2-Hydroxy-6-oxonona-2,4-diene-1,9-dioate in the cytosol. 2,3-dihydroxypheylpropionate 1,2-dioxygenase (EC 1.13.11.16), encoded by mhpB [KPN_02121].
- H2O + 2-Hydroxy-6-oxonona-2,4-diene-1,9-dioate -> H+ + 2-Oxopent-4-enoate + Succinate in the cytosol. 2-hydroxy-6-ketonona-2,4-dienedioic acid hydrolase (EC 3.7.1.14), encoded by mhpC [KPN_02120].
- D-Ribulose 5-phosphate <-> D-Arabinose 5-phosphate in the cytosol. Arabinose-5-phosphate isomerase (EC 5.3.1.13), encoded by gutQ [KPN_03043] or yrbH [KPN_03607].
- 1,4-alpha-D-glucan -> Maltohexaose in the cytosol. Alpha-amylase, encoded by amyA [KPN_02419].
- Maltose C12H22O11 + Maltohexaose -> D-Glucose + Maltoheptaose in the cytosol. Amylomaltase (maltohexaose) (EC 2.4.1.25), encoded by malQ [KPN_03786].
- Acetyl-CoA + D-Glucose <-> 6-Acetyl-D-glucose + CoA in the cytosol. D-glucose O-acetyltransferase (EC 2.3.1.79), encoded by maa [KPN_00440].
- D-Glucose <-> D-Fructose in the cytosol. Xylose isomerase (EC 5.3.1.5), encoded by xylA [KPN_03929].
- ATP C10H12N5O13P3 + D-Fructose -> ADP C10H12N5O10P2 + D-Fructose 6-phosphate + H+ in the cytosol. Hexokinase (D-fructose:ATP) (EC 2.7.1.1, 2.7.1.4), encoded by yajF [KPN_00337] or KPN_00516.
- Allulose 6-phosphate <-> D-Fructose 6-phosphate in the cytosol. Allulose 6-phosphate epimerase (EC 5.1.3, 5.1.3.-), encoded by KPN_01700.
- D-Fructose 6-phosphate + H2O -> D-Fructose + Phosphate in the cytosol. D-fructose 6-phosphate phosphatase, encoded by ybiV [KPN_00856].
- D-Mannitol 1-phosphate + NAD+ <-> D-Fructose 6-phosphate + H+ + NADH in the cytosol. Mannitol-1-phosphate 5-dehydrogenase (EC 1.1.1.17), encoded by mtlD [KPN_03943].
- D-Mannose 6-phosphate <-> D-Fructose 6-phosphate in the cytosol. Mannose-6-phosphate isomerase (EC 5.3.1.8), encoded by manA [KPN_01515].
- NAD+ + D-Sorbitol 6-phosphate <-> D-Fructose 6-phosphate + H+ + NADH in the cytosol. Sorbitol-6-phosphate dehydrogenase (EC 1.1.1.140), encoded by srlD [KPN_03040].
- H2O + Maltoheptaose -> D-Glucose + Maltohexaose in the cytosol. Maltodextrin glucosidase (maltoheptaose) (EC 3.2.1.20), encoded by KPN_00852 or malZ [KPN_00344].
- H2O + Maltohexaose -> D-Glucose + Maltopentaose in the cytosol. Maltodextrin glucosidase (maltohexaose) (EC 3.2.1.20), encoded by KPN_00852 or malZ [KPN_00344].
- Maltose C12H22O11 + Maltopentaose -> D-Glucose + Maltohexaose in the cytosol. Amylomaltase (maltopentaose) (EC 2.4.1.25), encoded by malQ [KPN_03786].
- Maltohexaose + Phosphate <-> D-Glucose 1-phosphate + Maltopentaose in the cytosol. Maltodextrin phosphorylase (maltohexaose) (EC 2.4.1.1), encoded by malP [KPN_03787].
- Maltopentaose + Phosphate <-> D-Glucose 1-phosphate + Maltotetraose in the cytosol. Maltodextrin phosphorylase (maltopentaose) (EC 2.4.1.1), encoded by malP [KPN_03787].
- Maltoheptaose + Phosphate <-> D-Glucose 1-phosphate + Maltohexaose in the cytosol. Maltodextrin phosphorylase (maltoheptaose) (EC 2.4.1.1), encoded by malP [KPN_03787].
- D-Glucose 1-phosphate <-> D-Glucose 6-phosphate in the cytosol. Phosphoglucomutase (EC 5.4.2.2, 5.4.2.5, 5.4.2.8), encoded by yqaB [KPN_03021] or pgm [KPN_00711].
- D-Glucose 6-phosphate + UDPglucose -> H+ + Alpha,alpha'-Trehalose 6-phosphate + UDP C9H11N2O12P2 in the cytosol. Alpha,alpha-trehalose-phosphate synthase (UDP-forming) (EC 2.4.1.15), encoded by otsA [KPN_02392].
- H2O + Alpha,alpha'-Trehalose 6-phosphate -> D-Glucose 6-phosphate + D-Glucose in the cytosol. Trehalose-6-phosphate hydrolase (EC 3.2.1.122, 3.2.1.93), encoded by treC [KPN_04651].
- H2O + Alpha,alpha'-Trehalose 6-phosphate -> Phosphate + Trehalose in the cytosol. Trehalose-phosphatase (EC 3.1.3.12), encoded by otsB [KPN_02393] or tdcD [KPN_02293].
- H2O + Trehalose -> 2 D-Glucose in the cytosol. Alpha,alpha-trehalase (EC 3.2.1.28), encoded by treF [KPN_03869].
- Alpha-D-Galactose 1-phosphate + UDPglucose <-> D-Glucose 1-phosphate + UDPgalactose in the cytosol. UDPglucose--hexose-1-phosphate uridylyltransferase (EC 2.7.7.12), encoded by galT [KPN_00772].
- UDPglucose <-> UDPgalactose in the cytosol. UDPglucose 4-epimerase (EC 5.1.3.2), encoded by galE [KPN_00773].
- Maltose C12H22O11 + Maltotetraose -> D-Glucose + Maltopentaose in the cytosol. Amylomaltase (maltotetraose) (EC 2.4.1.25), encoded by malQ [KPN_03786].
- H2O + Maltopentaose -> D-Glucose + Maltotetraose in the cytosol. Maltodextrin glucosidase (maltopentaose) (EC 3.2.1.20, 3.2.1.74), encoded by KPN_00852 or malZ [KPN_00344].
- H2O + Maltotetraose -> D-Glucose + Maltotriose C18H32O16 in the cytosol. Maltodextrin glucosidase (maltotetraose), encoded by KPN_00852 or malZ [KPN_00344].
- Maltose C12H22O11 + Maltotriose C18H32O16 -> D-Glucose + Maltotetraose in the cytosol. Amylomaltase (maltotriose) (EC 2.4.1.25), encoded by malQ [KPN_03786].
- H2O + Maltotriose C18H32O16 -> D-Glucose + Maltose C12H22O11 in the cytosol. Maltodextrin glucosidase (maltotriose) (EC 3.2.1.20), encoded by KPN_00852 or malZ [KPN_00344].
- Acetyl-CoA + Maltose C12H22O11 <-> Acetyl-maltose + CoA in the cytosol. Maltose O-acetyltransferase (EC 2.3.1.79), encoded by maa [KPN_00440].
- 1,4-alpha-D-glucan -> Maltohexaose in the periplasm. Alpha-amylase (periplasm), encoded by malS [KPN_03935].
- Arbutin 6-phosphate + H2O -> D-Glucose 6-phosphate + Hydroquinone in the cytosol. Arbutin 6-phosphate glucohydrolase (EC 3.2.1.86), encoded by bglA [KPN_03330].
- Adenosine + H2O -> Adenine + D-Ribose in the cytosol. Adenosine hydrolase (EC 3.2.2.1, 3.2.2.7, 3.2.2.8), encoded by rihC [KPN_00025].
- ATP C10H12N5O13P3 + D-Ribose -> ADP C10H12N5O10P2 + H+ + Alpha-D-Ribose 5-phosphate in the cytosol. Ribokinase (EC 2.7.1.15), encoded by rbsK [KPN_04157].
- Alpha-D-Ribose 1-phosphate <-> Alpha-D-Ribose 5-phosphate in the cytosol. Phosphopentomutase (EC 5.4.2, 5.4.2.2, 5.4.2.7), encoded by deoB [KPN_04839].
- H2O + Alpha-D-Ribose 5-phosphate -> Phosphate + D-Ribose in the cytosol. Ribose 5-phosphate phosphatase, encoded by ybiV [KPN_00856].
- D-Glyceraldehyde + H+ + NADH <-> Glycerol + NAD+ in the cytosol. Alcohol dehydrogenase (glycerol) (EC 1.1.1.21, 1.1.1.72), encoded by KPN_01952.
- Glycerol + NAD+ -> Dihydroxyacetone + H+ + NADH in the cytosol. Glycerol dehydrogenase (EC 1.1.1.6), encoded by dhaD [KPN_03494] or gldA [KPN_04241].
- Dihydroxyacetone + Phosphoenolpyruvate -> Dihydroxyacetone phosphate + Pyruvate in the cytosol. Dihydroxyacetone phosphotransferase (EC 2.7.1.121), encoded by dhaL [KPN_03496] and dhaK [KPN_03495] and ptsI [KPN_02763] and dhaM [KPN_03497] and ptsH [KPN_02762].
- ATP C10H12N5O13P3 + Glycerol -> ADP C10H12N5O10P2 + Glycerol 3-phosphate + H+ in the cytosol. Glycerol kinase (EC 2.7.1.30), encoded by glpK [KPN_04011].
- Glycerol 3-phosphate + H2O -> Glycerol + Phosphate in the cytosol. Glycerol-3-phosphatase (EC 3.1.3.2, 3.1.3.21), encoded by ybiV [KPN_00856].
- H2O + NAD+ + Phenylacetaldehyde -> 2 H+ + NADH + Phenylacetic acid in the cytosol. Aldehyde dehydrogenase (phenylacetaldehyde, NAD) (EC 1.2.1.39, 1.2.1.5), encoded by feaB [KPN_01455].
- ATP C10H12N5O13P3 + CoA + Phenylacetic acid -> AMP C10H12N5O7P + Phenylacetyl-CoA + Diphosphate in the cytosol. Phenylacetate-CoA ligase (EC 6.2.1.30), encoded by paaK [KPN_01479].
- D-Allose 6-phosphate <-> Allulose 6-phosphate in the cytosol. Allose 6-phosphate isomerase (EC 5.3.1.6), encoded by KPN_01125.
- Allantoate + 2 H2O + 2 H+ -> CO2 + 2 Ammonium + (-)-Ureidoglycolate in the cytosol. Allantoate amidohydrolase (EC 3.5.3.9), encoded by KPN_01761.
- D-Altronate -> 2-Dehydro-3-deoxy-D-gluconate + H2O in the cytosol. Altronate hydrolase (EC 4.2.1.7), encoded by uxaA [KPN_03519].
- 2-Dehydro-3-deoxy-D-gluconate + ATP C10H12N5O13P3 -> 2-Dehydro-3-deoxy-D-gluconate 6-phosphate + ADP C10H12N5O10P2 + H+ in the cytosol. 2-dehydro-3-deoxygluconokinase (EC 2.7.1.178, 2.7.1.45), encoded by kdgK [KPN_03876].
- L-Arabinose <-> L-Ribulose in the cytosol. L-arabinose isomerase (EC 5.3.1.4, 5.3.1.5), encoded by araA [KPN_00061].
- ATP C10H12N5O13P3 + L-Ribulose -> ADP C10H12N5O10P2 + H+ + L-Ribulose 5-phosphate in the cytosol. L-ribulokinase (L-ribulose) (EC 2.7.1.16), encoded by araB [KPN_00062].
- L-Ribulose 5-phosphate <-> D-Xylulose 5-phosphate in the cytosol. L-ribulose-phosphate 4-epimerase (EC 5.1.3.4), encoded by sgaE [KPN_04591] or araD [KPN_00060].
- L-ascorbate-6-phosphate + H2O -> 3-keto-L-gulonate-6-phosphate + H+ in the cytosol. L-ascorbate 6-phosphate lactonase (EC 3.1.1, 3.1.1.-), encoded by yjfR [KPN_04585].
- 3-keto-L-gulonate-6-phosphate + H+ -> CO2 + L-Xylulose 5-phosphate in the cytosol. 3-keto-L-gulonate 6-phosphate decarboxylase (EC 4.1.1.85), encoded by sgaH [KPN_04589].
- L-Xylulose 5-phosphate -> L-Ribulose 5-phosphate in the cytosol. L-xylulose 5-phosphate 3-epimerase (EC 5.-.-.-, 5.1.3.22), encoded by sgaU [KPN_04590].
- Acetyl-CoA + Butyrate (n-C4:0) -> Acetate + Butanoyl-CoA in the cytosol. Acetyl-CoA:butyrate-CoA transferase (EC 2.8.3.8), encoded by KPN_02054 and KPN_01538.
- Cytidine + H2O -> Cytosine + D-Ribose in the cytosol. Cytidine hydrolase (EC 3.2.2.3, 3.2.2.8), encoded by rihC [KPN_00025] or KPN_01912.
- ATP C10H12N5O13P3 + 2-Deoxy-5-keto-D-gluconic acid -> ADP C10H12N5O10P2 + 2-Deoxy-5-keto-D-gluconic acid 6-phosphate + H+ in the cytosol. 2-Deoxy-5-Keto-D-gluconate kinase (EC 2.7.1.92), encoded by KPN_04673.
- 2-Deoxy-5-keto-D-gluconic acid 6-phosphate -> Dihydroxyacetone phosphate + Malonate semialdehyde in the cytosol. 2-Deoxy-5-keto-D-gluconate 6-phosphate aldolase (EC 4.1.2.29), no gene assigned.
- 2,3-diaminopropionate + H2O -> 2 Ammonium + Pyruvate in the cytosol. 2,3-diaminopropionate amonnia lyase (EC 4.3.1.15), encoded by KPN_00963.
- 2,4-Dihydroxyhept-2-enedioate -> Pyruvate + Succinic semialdehyde in the cytosol. 2,4-dihydroxyhept-2-ene-1,7-dioic acid aldolase (EC 4.1.2, 4.1.2.52), encoded by hpaI [KPN_04783].
- 2,5-diketo-D-gluconate + H+ + NADPH -> 2-Dehydro-L-gulonate + NADP+ in the cytosol. 2,5-diketo-D-gluconate reductase, encoded by dkgB [KPN_00221] or dkgA [KPN_03432].
- 2-Dehydro-L-gulonate + H+ + NADH -> L-Idonate + NAD+ in the cytosol. 2-dehydro-L-gulonate reductase (NADH), encoded by tkrA [KPN_03915].
- 2-Dehydro-L-gulonate + H+ + NADPH -> L-Idonate + NADP+ in the cytosol. 2-dehydro-L-gulonate reductase (NADPH), encoded by tkrA [KPN_03915].
- 2,5-diketo-D-gluconate + H+ + NADH -> 5-Dehydro-D-gluconate + NAD+ in the cytosol. 2,5-diketo-D-gluconate reductase (NADH), encoded by tkrA [KPN_03915].
- 5-Dehydro-D-gluconate + H+ + NADPH -> D-Gluconate + NADP+ in the cytosol. 5-dehydro-D-gluconate reductase (EC 1.1.1, 1.1.1.69), encoded by HMPHIOOD_04334 or ICMGGLHG_01647.
- 2,5-diketo-D-gluconate + H+ + NADPH -> 5-Dehydro-D-gluconate + NADP+ in the cytosol. 2,5-diketo-D-gluconate reductase (NADPH) (EC 1.1.1, 1.1.1.215), encoded by tkrA [KPN_03915].
- L-Fucose <-> L-fuculose in the cytosol. L-fucose isomerase (EC 5.3.1.3), encoded by fucI [KPN_03153].
- ATP C10H12N5O13P3 + L-fuculose -> ADP C10H12N5O10P2 + L-Fuculose 1-phosphate + H+ in the cytosol. L-fuculokinase (EC 2.7.1.51), encoded by fucK [KPN_03154].
- H2O + Sucrose 6-phosphate -> D-Fructose + D-Glucose 6-phosphate in the cytosol. Beta-fructofuranosidase (EC 3.2.1.26), encoded by KPN_00513.
- ATP C10H12N5O13P3 + D-Fructose 1-phosphate -> ADP C10H12N5O10P2 + D-Fructose 1,6-bisphosphate + H+ in the cytosol. Fructose-1-phosphate kinase (EC 2.7.1.56), encoded by fruK [KPN_02599].
- Glycerol 2-phosphate + H2O -> Glycerol + Phosphate in the periplasm. Glycerol 2-phosphate phosphatase (periplasmic) (EC 3.1.3.19), encoded by aphA [KPN_04442].
- D-Galactarate -> 5-Dehydro-4-deoxy-D-glucarate + H2O in the cytosol. Galactarate dehydratase (EC 4.2.1.42), encoded by garD [KPN_03540].
- 5-Dehydro-4-deoxy-D-glucarate -> 2-Hydroxy-3-oxopropanoate + Pyruvate in the cytosol. 5-dehydro-4-deoxyglucarate aldolase (EC 4.1.2.20), encoded by garL [KPN_03538].
- 2-Hydroxy-3-oxopropanoate + H+ + NADH <-> (R)-Glycerate + NAD+ in the cytosol. Tartronate semialdehyde reductase (EC 1.1.1, 1.1.1.60), encoded by garR [KPN_03537].
- D-Galactonate -> 2-Dehydro-3-deoxy-D-galactonate + H2O in the cytosol. Galactonate dehydratase (EC 4.2.1.140, 4.2.1.6), encoded by dgoD [KPN_04095].
- 2-Dehydro-3-deoxy-D-galactonate + ATP C10H12N5O13P3 -> 2-Dehydro-3-deoxy-D-galactonate 6-phosphate + ADP C10H12N5O10P2 + H+ in the cytosol. 2-dehydro-3-deoxygalactonokinase (EC 2.7.1.178, 2.7.1.58), encoded by dgoK [KPN_04097] or OAIMIDIL_01955.
- Beta D-Galactose -> D-Galactose in the periplasm. Aldose-1-epimerase (EC 5.1.3.3), encoded by galM [KPN_00770].
- H2O + Melibiose C12H22O11 -> D-Galactose + D-Glucose in the cytosol. A-galactosidase (melibiose) (EC 3.2.1.22), encoded by KPN_00852 or malZ [KPN_00344] or melA [KPN_04505] or KPN_04203 or melA [KPN_04505] or KPN_04203.
- ATP C10H12N5O13P3 + D-Galactose <-> ADP C10H12N5O10P2 + Alpha-D-Galactose 1-phosphate + H+ in the cytosol. Galactokinase (EC 2.7.1.6), encoded by galK [KPN_00771].
- D-Glucarate -> 5-Dehydro-4-deoxy-D-glucarate + H2O in the cytosol. Glucarate dehydratase (EC 4.2.1.40), encoded by gudD [KPN_03130] or gudX [KPN_03131].
- Galactitol 1-phosphate + NAD+ <-> H+ + NADH + D-Tagatose 6-phosphate in the cytosol. Galactitol-1-phosphate dehydrogenase (EC 1.1.1.251, 1.1.1.), encoded by gatD [KPN_03551].
- ATP C10H12N5O13P3 + D-Tagatose 6-phosphate -> ADP C10H12N5O10P2 + H+ + D-Tagatose 1,6-biphosphate in the cytosol. Phosphofructokinase (EC 2.7.1.11, 2.7.1.144, 2.7.1.56), encoded by pfkA [KPN_04223].
- D-Glucuronate <-> D-Fructuronate in the cytosol. Glucuronate isomerase (D-glucuronate) (EC 5.3.1.12), encoded by uxaC [KPN_03520].
- D-Mannonate + NAD+ <-> D-Fructuronate + H+ + NADH in the cytosol. Mannonate oxidoreductase (EC 1.1.1.57), encoded by ydfI [KPN_01587].
- D-Galacturonate <-> D-Tagaturonate in the cytosol. Glucuronate isomerase (D-galacturonate) (EC 5.3.1.12), encoded by uxaC [KPN_03520].
- D-Altronate + NAD+ <-> H+ + NADH + D-Tagaturonate in the cytosol. Tagaturonate reductase (EC 1.1.1.58), encoded by uxaB [KPN_01640].
- H+ + Hydroxypyruvate + NADH -> (R)-Glycerate + NAD+ in the cytosol. Hydroxypyruvate reductase (NADH) (EC 1.1.1.26, 1.1.1.29, 1.1.1.81), encoded by tkrA [KPN_03915] or ycdW [KPN_01056].
- H+ + Hydroxypyruvate + NADPH -> (R)-Glycerate + NADP+ in the cytosol. Hydroxypyruvate reductase (NADPH) (EC 1.1.1, 1.1.1.79, 1.1.1.81), encoded by ycdW [KPN_01056] or tkrA [KPN_03915].
- Acetyl-CoA + Hexanoate (n-C6:0) -> Acetate + Hexanoyl-CoA (n-C6:0CoA) in the cytosol. Acetyl-CoA:hexanoate-CoA transferase (EC 2.8.3.8), encoded by KPN_02054 and KPN_01538.
- H2O + Lactose C12H22O11 -> D-Galactose + D-Glucose in the cytosol. B-galactosidase (EC 3.2.1.108, 3.2.1.23), encoded by lacZ [KPN_01610].
- H2O + Lactose C12H22O11 -> D-Galactose + D-Glucose in the periplasm. B-galactosidase (EC 3.2.1.108, 3.2.1.23), encoded by bglX [KPN_02568].
- L-Lyxose -> L-Xylulose in the cytosol. Lyxose isomerase (EC 5.3.1.-), encoded by rhaA [KPN_04212].
- ATP C10H12N5O13P3 + L-Xylulose -> ADP C10H12N5O10P2 + H+ + L-Xylulose 5-phosphate in the cytosol. L-xylulokinase (EC 2.7.1.53), encoded by araB [KPN_00062].
- D-Malate + NAD+ -> CO2 + NADH + Pyruvate in the cytosol. Malate decarboxylating oxidoreductase (decarboxylating) (EC 1.1.1.83), encoded by KPN_01015.
- D-Mannonate -> 2-Dehydro-3-deoxy-D-gluconate + H2O in the cytosol. D-mannonate hydrolyase (EC 4.2.1.8), encoded by KPN_02604.
- 2-Oxobutanoate + CoA -> Formate + Propanoyl-CoA in the cytosol. 2-Oxobutanoate formate lyase (EC 2.3.1, 2.3.1.54), encoded by (pflB [KPN_00931] and pflA [KPN_00930]) or (yfiD [KPN_02902] and pflA [KPN_00930] and pflB [KPN_00931]).
- Phosphate + Propanoyl-CoA -> CoA + Propanoyl phosphate in the cytosol. Phosphate acetyltransferase (EC 2.3.1.222, 2.3.1.8), encoded by pta [KPN_02688].
- 2-Phosphoglycolate + H2O -> Glycolate C2H3O3 + Phosphate in the cytosol. Phosphoglycolate phosphatase (EC 3.1.3.18), encoded by gph [KPN_03756].
- D-Mannose 1-phosphate <-> D-Mannose 6-phosphate in the cytosol. Phosphomannomutase (EC 5.4.2.8), no gene assigned.
- H2O + D-Mannose 6-phosphate -> D-Mannose + Phosphate in the cytosol. Mannose 6-phosphate phosphatase, encoded by ybiV [KPN_00856].
- 2-Deoxy-D-ribose 1-phosphate <-> 2-Deoxy-D-ribose 5-phosphate in the cytosol. Phosphopentomutase 2 (deoxyribose) (EC 5.4.2.7), encoded by deoB [KPN_04839].
- 2-Deoxy-D-ribose 5-phosphate -> Acetaldehyde + Glyceraldehyde 3-phosphate in the cytosol. Deoxyribose-phosphate aldolase (EC 4.1.2.4), encoded by deoC [KPN_04837].
- ATP C10H12N5O13P3 + Alpha-D-Ribose 1-phosphate -> ADP C10H12N5O10P2 + H+ + D-Ribose 1,5-bisphosphate in the cytosol. Ribose 1-phosphokinase, no gene assigned.
- ATP C10H12N5O13P3 + D-Ribose 1,5-bisphosphate -> ADP C10H12N5O10P2 + 5-Phospho-alpha-D-ribose 1-diphosphate in the cytosol. Ribose-1,5-bisphosphokinase (EC 2.7.4.23), encoded by phnN [KPN_04492].
- H2O + Alpha-D-Ribose 5-phosphate -> Phosphate + D-Ribose in the periplasm. Ribose 5-phosphate phosphatase, encoded by aphA [KPN_04442].
- L-Rhamnose <-> L-Rhamnulose in the cytosol. L-rhamnose isomerase (EC 5.3.1.14), encoded by rhaA [KPN_04212].
- ATP C10H12N5O13P3 + L-Rhamnulose -> ADP C10H12N5O10P2 + H+ + L-Rhamnulose 1-phosphate in the cytosol. Rhamnulokinase (EC 2.7.1.5), encoded by rhaB [KPN_04213].
- L-tartrate -> H2O + Oxaloacetate in the cytosol. L(+)-tartrate dehydratase (EC 4.2.1.32), encoded by KPN_03640 and KPN_03639.
- 2-Oxoglutarate + O2 + Taurine C2H7NO3S -> Aminoacetaldehyde + CO2 + H+ + Sulfite + Succinate in the cytosol. Taurine dioxygenase (EC 1.14.11.17), encoded by tauD [KPN_00314].
- H2O + Trehalose -> 2 D-Glucose in the periplasm. Alpha,alpha-trehalase (periplasm) (EC 3.2.1.28), encoded by treA [KPN_02303].
- H2O + UDP-N-acetyl-D-galactosamine -> N-Acetyl-D-galactosamine 1-phosphate + 2 H+ + UMP C9H11N2O9P in the periplasm. UDP-N-acetyl-D-galactosamine pyrophosphohydrolase (periplasm) (EC 3.6.1.45), encoded by ushA [KPN_00461].
- H2O + UDP-N-acetyl-D-glucosamine -> N-Acetyl-D-glucosamine 1-phosphate + 2 H+ + UMP C9H11N2O9P in the periplasm. UDP-N-acetyl-D-glucosamine pyrophosphohydrolase (periplasm) (EC 3.6.1.45), encoded by ushA [KPN_00461].
- H2O + UDPgalactose -> Alpha-D-Galactose 1-phosphate + 2 H+ + UMP C9H11N2O9P in the periplasm. UDPgalactose pyrophosphohydrolase (EC 3.6.1.45), encoded by ushA [KPN_00461].
- Alpha-D-Galactose 1-phosphate + H2O -> D-Galactose + Phosphate in the periplasm. D-galactose 1-phosphatase (EC 3.1.3.94), encoded by agp [KPN_01027].
- H2O + UDPglucose -> D-Glucose 1-phosphate + 2 H+ + UMP C9H11N2O9P in the periplasm. UDPglucose pyrophosphohydrolase (EC 3.6.1.45, 3.6.1.8, 3.6.1.9), encoded by ushA [KPN_00461].
- H2O + UDP-D-glucuronate -> D-Glucuronate 1-phosphate + 2 H+ + UMP C9H11N2O9P in the periplasm. UDP-D-glucuronate pyrophosphohydrolase (periplasm), encoded by ushA [KPN_00461].
- H2O + Uridine -> D-Ribose + Uracil in the cytosol. Uridine hydrolase (EC 3.2.2.3), encoded by KPN_01912 or rihC [KPN_00025].
- D-Xylose <-> D-Xylulose in the cytosol. Xylose isomerase (EC 5.3.1.5), encoded by xylA [KPN_03929].
- ATP C10H12N5O13P3 + D-Xylulose -> ADP C10H12N5O10P2 + H+ + D-Xylulose 5-phosphate in the cytosol. Xylulokinase (EC 2.7.1.17), encoded by xylB [KPN_03928] or KPN_02542 or araB [KPN_00062].
- N-Acetylneuraminate -> N-Acetyl-D-mannosamine + Pyruvate in the cytosol. N-Acetylneuraminate lyase (EC 4.1.3.3), encoded by FHFOPAFH_00459.
- N-Acetyl-D-mannosamine + ATP C10H12N5O13P3 -> N-Acetyl-D-mannosamine 6-phosphate + ADP C10H12N5O10P2 + H+ in the cytosol. N-acetyl-D-mannosamine kinase (EC 2.7.1.60), encoded by FHFOPAFH_00462.
- N-Acetyl-D-mannosamine 6-phosphate <-> N-Acetyl-D-glucosamine 6-phosphate in the cytosol. N-acetylmannosamine 6-phosphate epimerase (EC 5.1.3.9), encoded by nanE [KPN_03626].
- N-Acetyl-D-glucosamine 6-phosphate + H2O -> Acetate + D-Glucosamine 6-phosphate in the cytosol. N-acetylglucosamine-6-phosphate deacetylase (EC 3.5.1.25), encoded by nagA [KPN_00698].
- D-Glucosamine 6-phosphate + H2O -> D-Fructose 6-phosphate + Ammonium in the cytosol. Glucosamine-6-phosphate deaminase (EC 3.5.99.6), encoded by nagB [KPN_00699].
- Ubiquinone-8 + Tricarballylate -> Cis-Aconitate + Ubiquinol-8 in the cytosol. Tricarballylate oxidase, encoded by OCCNDHPP_03494 and OCCNDHPP_03495.
- ATP C10H12N5O13P3 + D-tagatose-1-phosphate -> ADP C10H12N5O10P2 + H+ + D-Tagatose 1,6-biphosphate in the cytosol. D-tagatose-1-phosphate kinase, encoded by KPN_03544.
- L-Galactonate + NAD+ -> H+ + NADH + D-Tagaturonate in the cytosol. L-galactonate oxidoreductase (EC 1.1.1.), encoded by HMPHIOOD_04430.
- Gamma-glutamyl-gamma-butyraldehyde + H2O + NADP+ <-> Gamma-glutamyl-gamma aminobutyric acid + 2 H+ + NADPH in the cytosol. Gamma-glutamyl-gamma aminobutyric acid dehydrogenase (EC 1.2.1.-), encoded by KPN_01018.
- Gamma-glutamyl-gamma aminobutyric acid + H2O -> 4-Aminobutanoate + L-Glutamate in the cytosol. Gamma-glutamyl-gamma-aminobutyric acid hydrolase (EC 3.5.1.94), encoded by KPN_01020.
- ATP C10H12N5O13P3 + L-Glutamate + Putrescine -> ADP C10H12N5O10P2 + Gamma-glutamyl-putrescine + H+ + Phosphate in the cytosol. Gamma glutamyl putrescine synthase (EC 6.3.1.11), encoded by KPN_01021.
- Gamma-glutamyl-putrescine + H2O + O2 -> Gamma-glutamyl-gamma-butyraldehyde + Hydrogen peroxide + Ammonium in the cytosol. Gamma glutamyl putrescine oxidase, encoded by KPN_01017.

Genes: pduF, tkrA, KPN_04677, mhpA, gutQ, yrbH, amyA, malS, bglA, rihC, nagA, KPN_01952, feaB, KPN_01018, aldB, KPN_01125, KPN_01761, KPN_01700, uxaA, malQ, nanE, araA, yjfR, KPN_02054, KPN_01538, KPN_01912, KPN_04673, KPN_00963, dgoK, OAIMIDIL_01955, kdgK, dgoA, dhaL, dhaK, ptsI, dhaM, ptsH, mhpB, hpaI, dkgB, dkgA, deoC, ybiV, fucI, fucK, fucA, ygbL, KPN_00513, fruK, aphA, gpsA, nagB, agp, garD, dgoD, galK, galM, KPN_00852, malZ, melA, KPN_04203, KPN_01020, KPN_01017, KPN_01021, maa, garL, gudD, gudX, gatD, dhaD, gldA, glpK, gntK, uxaC, yajF, KPN_00516, mhpC, mhpE, ycdW, sgaH, lacZ, bglX, aldA, fucO, rhaA, mtlD, KPN_01015, manA, ydfI, malP, KPN_02604, pflB, pflA, yfiD, mhpD, paaK, pfkA, gph, yqaB, pgm, pduW, otsB, tdcD, pduD, pduC, pduE, deoB, pta, phnN, rbsK, araB, sgaE, araD, rhaB, rhaD, srlD, uxaB, KPN_03640, KPN_03639, tauD, gatZ, gatY, treC, otsA, treF, treA, garR, ushA, galE, galT, sgaU, xylA, xylB, KPN_02542, FHFOPAFH_00459, FHFOPAFH_00462, OCCNDHPP_03494, OCCNDHPP_03495, KPN_03544, HMPHIOOD_04334, ICMGGLHG_01647, HMPHIOOD_04430